2026092.4 (emmamglass/bacterialvaginosis_interactions): Galactose metabolism
Organism: Bifidobacteriaceae bacterium GH005
3 reactions and 5 genes.
The model file names no subsystems; reactions are grouped by the subsystem or pathway that their identifiers have in BiGG, VMH, KEGG or MetaCyc, so a group may be only a fragment of its pathway.
The model names genes by KEGG entries, such as gwc:GWCH70_0704. These are probably homologs, not this organism's own genes.

1. Sucrose Alpha-Glucohydrolase, EC 3.2.1.10, 3.2.1.20, 3.2.1.26
   Sucrose + H2O <-> D-Fructose + ALPHA-D-GLUCOSE  (cytosol)
   Genes: gwc:GWCH70_0704 or gva:HMPREF0424_1332

2. 4-epimerase, EC 5.1.3.2
   UDP-glucose <-> UDP-galactose  (cytosol)
   Genes: gva:HMPREF0424_1119

3. UDP-D-galactopyranose furanomutase, EC 5.4.99.9
   UDP-galactose <-> UDP-D-galacto-1,4-furanose  (cytosol)
   Genes: lacy:A4V08_23345 or gva:HMPREF0424_1179